Anaplerotic Reactions in an organism or community that the file does not name
Subsystem of SRR9275057.asm1 (Gibbons-Lab/2021_microbiome_course_data), a genome-scale metabolic model of an organism or community that the file does not name. It holds 5 reactions and 6 genes.
The model file names no subsystems; reactions are grouped by the subsystem or pathway that their identifiers have in BiGG, VMH, KEGG or MetaCyc, so a group may be only a fragment of its pathway.

1. Malic enzyme (NAD) (ME1), EC 1.1.1.38, 1.1.1.39
   L-Malate + Nicotinamide adenine dinucleotide → CO2 + Nicotinamide adenine dinucleotide - reduced + Pyruvate  (cytosol)
   Genes: k141_5_16

2. Malic enzyme (NADP) (ME2), EC 1.1.1.40
   L-Malate + Nicotinamide adenine dinucleotide phosphate → CO2 + Nicotinamide adenine dinucleotide phosphate - reduced + Pyruvate  (cytosol)
   Genes: k141_5_16

3. Inorganic diphosphatase (PPA), EC 3.6.1.1
   H2O + Diphosphate → H+ + 2 Phosphate  (cytosol)
   Genes: k141_114_105 or k141_123_26 or k141_135_66 or k141_79_10

4. Inorganic triphosphatase (PPA2), EC 3.6.1.25
   H2O + Inorganic triphosphate → H+ + Phosphate + Diphosphate  (cytosol)
   Genes: k141_123_26 or k141_135_66

5. Phosphoenolpyruvate carboxykinase (PPCK), EC 4.1.1.49
   ATP + Oxaloacetate → ADP + CO2 + Phosphoenolpyruvate  (cytosol)
   Genes: k141_70_8

Genes: k141_5_16, k141_114_105, k141_123_26, k141_135_66, k141_79_10, k141_70_8